# Degradation of aromatic compounds - Bifidobacterium breve NCFB 2258
KEGG pathway bbrn01220
Organism: Bifidobacterium breve NCFB 2258 (Prokaryotes > Bacteria > Actinomycetota > Bifidobacterium)
The steps and any description are KEGG's general ones. This genome's genes are matched to them by orthology.
Class: Pathway map

Microorganisms are known to be capable of degrading diverse chemical substances including man-made chemicals in the environment that are mostly aromatic compounds. This diagram illustrates combination patterns of reaction modules for biodegradation of aromatic compounds, consisting of three main types of ring dihydroxylation modules, followed by meta- or ortho-cleavage modules, together with an optional preprocessing module for converting methyl group to carboxyl group on the aromatic ring.

## Reactions
Acetaldehyde => Acetyl-CoA. Acetaldehyde + CoA + NAD+ <=> Acetyl-CoA + NADH + H+ (R00228, EC 1.2.1.10). Catalysed by acetaldehyde dehydrogenase / alcohol dehydrogenase: B2258_1659.
1-Hydroxymethylnaphthalene => 1-Naphthaldehyde. 1-Hydroxymethylnaphthalene + NAD+ <=> 1-Naphthaldehyde + NADH + H+ (R06917, EC 1.1.1.1). Catalysed by acetaldehyde dehydrogenase / alcohol dehydrogenase: B2258_1659.
(2-Naphthyl)methanol => 2-Naphthaldehyde. (2-Naphthyl)methanol + NAD+ <=> 2-Naphthaldehyde + NADH + H+ (R06927, EC 1.1.1.1). Catalysed by acetaldehyde dehydrogenase / alcohol dehydrogenase: B2258_1659.
